One subsystem of KBase model GCF_000014505.1, a genome-scale metabolic model of Pediococcus pentosaceus ATCC 25745: 7 reactions and 10 genes.
The model file names no subsystems; reactions are grouped by the subsystem or pathway that their identifiers have in BiGG, VMH, KEGG or MetaCyc, so a group may be only a fragment of its pathway.

reaction | equation | compartment | EC | gene rule | PMID
Lactose galactohydrolase | H2O + LACT ⇌ D-Glucose + Galactose | cytosol | 3.2.1.108, 3.2.1.23 | PEPE_RS01015 or PEPE_RS01010 | -
Maltodextrin glucosidase (maltopentaose) | H2O + Maltopentaose ⇌ D-Glucose + Maltotetraose | cytosol | - | PEPE_RS02555 | -
Maltodextrin glucosidase (maltohexaose) | H2O + Maltohexaose ⇌ D-Glucose + Maltopentaose | cytosol | - | PEPE_RS02555 | -
Maltodextrin glucosidase (maltotetraose) | H2O + Maltotetraose ⇌ D-Glucose + Amylotriose | cytosol | - | PEPE_RS02555 | -
Maltodextrin glucosidase (maltoheptaose) | H2O + Maltoheptaose ⇌ D-Glucose + Maltohexaose | cytosol | - | PEPE_RS02555 | -
Acetyl-CoA:maltose O-acetyltransferase | Acetyl-CoA + Maltose → CoA + Acetyl-maltose | cytosol | 2.3.1.79 | PEPE_RS07975 and PEPE_RS00480 | -
Arbutin 6-phosphate glucohydrolase | H2O + Arbutin-6P ⇌ D-glucose-6-phosphate + Quinol | cytosol | 3.2.1.86 | PEPE_RS00525 and PEPE_RS08635 and PEPE_RS02835 and PEPE_RS07785 and PEPE_RS01395 | -

Subsystem: Alternate Carbon Metabolism